# Phenylalanine metabolism - Chryseobacterium sp. C-71
KEGG pathway ctur00360
Organism: Chryseobacterium sp. C-71 (Prokaryotes > Bacteria > Bacteroidota > Chryseobacterium)
Projected from a reference pathway through KEGG orthologs, so not all of it need apply to this organism.
Class: Metabolism > Amino acid metabolism

## Phenylacetate degradation, phenylaxetate => acetyl-CoA/succinyl-CoA (module M00878, partly present)
(1) Phenylacetic acid => Phenylacetyl-CoA. ATP + Phenylacetic acid + CoA <=> AMP + Diphosphate + Phenylacetyl-CoA (R02539, EC 6.2.1.30). Catalysed by phenylacetate-CoA ligase: LNP04_09680, LNP04_14075.
(2) Phenylacetyl-CoA => 2-(1,2-Epoxy-1,2-dihydrophenyl)acetyl-CoA. Phenylacetyl-CoA + Oxygen + NADPH + H+ <=> 2-(1,2-Epoxy-1,2-dihydrophenyl)acetyl-CoA + H2O + NADP+ (R09838, EC 1.14.13.149). Catalysed by ring-1,2-phenylacetyl-CoA epoxidase subunit PaaA: paaA (LNP04_14085); ring-1,2-phenylacetyl-CoA epoxidase subunit PaaB: paaB (LNP04_14090); ring-1,2-phenylacetyl-CoA epoxidase subunit PaaC: paaC (LNP04_14095); ring-1,2-phenylacetyl-CoA epoxidase subunit PaaD: paaJ (LNP04_14100); ring-1,2-phenylacetyl-CoA epoxidase subunit PaaE: LNP04_14080, LNP04_02375.
(3) 2-(1,2-Epoxy-1,2-dihydrophenyl)acetyl-CoA <=> 2-Oxepin-2(3H)-ylideneacetyl-CoA (R09837, EC 5.3.3.18). Catalysed by 2-(1,2-epoxy-1,2-dihydrophenyl)acetyl-CoA isomerase: LNP04_14105.
(4) 2-Oxepin-2(3H)-ylideneacetyl-CoA => 3-Oxo-5,6-dehydrosuberyl-CoA semialdehyde. 2-Oxepin-2(3H)-ylideneacetyl-CoA + H2O <=> 3-Oxo-5,6-dehydrosuberyl-CoA semialdehyde (R09836, EC 3.3.2.12). Catalysed by oxepin-CoA hydrolase / 3-oxo-5,6-dehydrosuberyl-CoA semialdehyde dehydrogenase: paaZ (LNP04_14160).
(5) 3-Oxo-5,6-dehydrosuberyl-CoA semialdehyde => 3-Oxo-5,6-dehydrosuberyl-CoA. 3-Oxo-5,6-dehydrosuberyl-CoA semialdehyde + NADP+ + H2O <=> 3-Oxo-5,6-dehydrosuberyl-CoA + NADPH + H+ (R09820, EC 1.2.1.91). Catalysed by oxepin-CoA hydrolase / 3-oxo-5,6-dehydrosuberyl-CoA semialdehyde dehydrogenase: paaZ.
(6) 3-Oxo-5,6-dehydrosuberyl-CoA => 5-Carboxy-2-pentenoyl-CoA. 3-Oxo-5,6-dehydrosuberyl-CoA + CoA <=> 5-Carboxy-2-pentenoyl-CoA + Acetyl-CoA (R09839, EC 2.3.1.223). Catalysed by 2-(1,2-epoxy-1,2-dihydrophenyl)acetyl-CoA isomerase: LNP04_14105.
(7) 5-Carboxy-2-pentenoyl-CoA => (3S)-3-Hydroxyadipyl-CoA. Reaction R06942. No gene is listed for this step.
(8) (3S)-3-Hydroxyadipyl-CoA => 3-Oxoadipyl-CoA. (3S)-3-Hydroxyadipyl-CoA + NAD+ <=> 3-Oxoadipyl-CoA + NADH + H+ (R06941, EC 1.1.1.157). Catalysed by 3-hydroxybutyryl-CoA dehydrogenase: LNP04_04490, LNP04_14115.
(9) 3-Oxoadipyl-CoA => Succinyl-CoA. Reaction R00829. No gene is listed for this step.

## Further reactions
- 2-Hydroxy-6-ketononatrienedioate => 2-Hydroxy-2,4-pentadienoate. 2-Hydroxy-6-ketononatrienedioate + H2O <=> 2-Hydroxy-2,4-pentadienoate + Fumarate (R06789, EC 3.7.1.14). Catalysed by 2-hydroxy-6-oxonona-2,4-dienedioate hydrolase: LNP04_10920.
- 2-Hydroxy-6-oxonona-2,4-diene-1,9-dioate => Succinate + 2-Hydroxy-2,4-pentadienoate. 2-Hydroxy-2,4-pentadienoate + Succinate <=> 2-Hydroxy-6-oxonona-2,4-diene-1,9-dioate + H2O (R02603, EC 3.7.1.14). Catalysed by 2-hydroxy-6-oxonona-2,4-dienedioate hydrolase: LNP04_10920.
- Phenylacetyl-CoA => Phenylacetic acid. Phenylacetyl-CoA + H2O <=> Phenylacetic acid + CoA (R09840, EC 3.1.2.-). Catalysed by acyl-CoA thioesterase: LNP04_14125.
- Phenylpyruvate <=> L-Phenylalanine. L-Phenylalanine + 2-Oxoglutarate <=> Phenylpyruvate + L-Glutamate (R00694, EC 2.6.1.1, 2.6.1.9). Catalysed by aspartate aminotransferase: LNP04_01480, LNP04_14775, LNP04_02805; histidinol-phosphate aminotransferase: hisC (LNP04_02170).
- Phenylpyruvate => 2-Hydroxyphenylacetate. Phenylpyruvate + Oxygen <=> 2-Hydroxyphenylacetate + CO2 (R01372, EC 1.13.11.27). Catalysed by 4-hydroxyphenylpyruvate dioxygenase: hppD (LNP04_15765).
